One subsystem of Model Exported from COBRA Toolbox (felipeg210303/GEMcompare), a genome-scale metabolic model of an organism or community that the file does not name: 22 reactions.

1. FRDO, EC 1.18.1.2
   Reduced ferredoxin + NADP+ → Oxidized ferredoxin + H+ + NADPH  (cytoplasm)

2. Choline dehydrogenase, EC 1.1.1, 1.1.1.1
   Choline + NAD+ → Betaine aldehyde + H+ + NADH  (cytoplasm)

3. Betaine-aldehyde dehydrogenase, EC 1.2.1.8
   Betaine aldehyde + H2O + NADP+ → Glycine betaine + 2 H+ + NADPH  (cytoplasm)

4. HCO3 equilibration reaction, EC 4.2.1.1
   CO2 + H2O ⇌ H+ + Bicarbonate  (cytoplasm)

5. ATP:hCO3-phosphotransferase
   ATP + Bicarbonate → ADP + Carboxyphosphate  (cytoplasm)

6. Inorganic diphosphatase, EC 3.6.1.1
   H2O + Diphosphate → H+ + 2 Phosphate  (cytoplasm)

7. nitrite:quinoneoxidoreductase
   Hydroquinone + Nitrate → H2O + Nitrite + Quinone  (cytoplasm)

8. Nitrite reductase (NADPH), EC 1.7.1.4
   4 H+ + 3 NADPH + Nitrite → H2O + 3 NADP+ + Ammonium hydroxide  (cytoplasm)

9. Glutathione peridoxase, EC 1.11.1.9
   2 Reduced glutathione + Hydrogen peroxide → Oxidized glutathione + 2 H2O  (cytoplasm)

10. Penicillin acylase
   H2O + H+ + Penicillin → 6 Aminopenicillanate + Formate  (cytoplasm)

11. Catalase, EC 1.11.1.21, 1.11.1.6
   2 Hydrogen peroxide → 2 H2O + O2  (cytoplasm)

12. Glutamyl-tRNA synthetase, EC 6.1.1, 6.1.1.17, 6.1.1.24
   ATP + L-Glutamate + TRNA (Glu) → AMP + L-Glutamyl-tRNA(Glu) + Diphosphate  (cytoplasm)

13. Superoxide dismutase, EC 1.15.1.1
   2 H+ + 2 Superoxide anion ⇌ Hydrogen peroxide + O2  (cytoplasm)

14. Arsenate reductase (thioredoxin), EC 1.20.4, 1.20.4.1, 1.20.4.4
   Arsenate + Reduced thioredoxin → Arsenite + H2O + Oxidized thioredoxin  (cytoplasm)

15. 4-hydroxyphenylacetate 3-monooxygenase (EC 1.14.13.3), EC 1.14.14.9
   4 Hydroxyphenylacetic acid + H+ + NADH + O2 → 3,4-Dihydroxyphenylacetate|3,4-Dihydroxyphenylacetic acid|3,4-Dihydroxyphenyl acetate|3,4-Dihydroxyphenyl acetic acid|Homoprotoc... <Preview truncated at 128 characters> + H2O + NAD+  (cytoplasm)

16. Beta lactamase, EC 3.5.2.6
   H2O + Penicillin ⇌ H+ + Penicilloic acid  (cytoplasm)

17. Choline dehydrogenase  FAD dependent, EC 1.1.99.1
   Choline + FAD → Betaine aldehyde + FADH2  (cytoplasm)

18. Phosphonate hydrogenase
   H2O + Phosphonate → Hydrogen + Phosphate  (cytoplasm)

19. 3-oxoadipate CoA-transferase, EC 2.8.3.6
   3-Oxoadipate + Succinyl-CoA → 3-Oxoadipyl-CoA + Succinate  (cytoplasm)

20. Dipicolinate synthase, EC 1.3.1
   2,3-Dihydrodipicolinate + NAD+ → Dipicolinate + H+ + NADH  (cytoplasm)

21. Methionyl-tRNA synthetase, EC 6.1.1.10
   ATP + L-Methionine + TRNA(Met) → AMP + L-Methionyl-tRNA (Met) + Diphosphate  (cytoplasm)

22. Methionyl-tRNA formyltransferase, EC 2.1.2.9
   10-Formyltetrahydrofolate + L-Methionyl-tRNA (Met) → N-Formylmethionyl-tRNA + H+ + 5,6,7,8-Tetrahydrofolate  (cytoplasm)

Subsystem: Other